Carbon fixation in photosynthetic organisms - Helicobacter pylori Shi417
KEGG pathway hhr00710
Organism: Helicobacter pylori Shi417 (Prokaryotes > Bacteria > Campylobacterota > Helicobacter)
Projected from a reference pathway through KEGG orthologs, so not all of it need apply to this organism.
Class: Metabolism > Energy metabolism

## Reductive pentose phosphate cycle (Calvin cycle) (module M00165, partly present)
1) CO2 + D-Ribulose 1,5-bisphosphate => 3-Phospho-D-glycerate. Reaction R00024. No gene is listed for this step.
2) 3-Phospho-D-glycerate => 3-Phospho-D-glyceroyl phosphate. ATP + 3-Phospho-D-glycerate <=> ADP + 3-Phospho-D-glyceroyl phosphate (R01512, EC 2.7.2.3). Catalysed by phosphoglycerate kinase: pgk (HPSH417_06610).
3) 3-Phospho-D-glyceroyl phosphate => D-Glyceraldehyde 3-phosphate. D-Glyceraldehyde 3-phosphate + Orthophosphate + NAD+ <=> 3-Phospho-D-glyceroyl phosphate + NADH + H+ (R01061, EC 1.2.1.12). Catalysed by glyceraldehyde 3-phosphate dehydrogenase (phosphorylating): HPSH417_04470, HPSH417_06615.
4) D-Glyceraldehyde 3-phosphate <=> Glycerone phosphate (R01015, EC 5.3.1.1). Catalysed by triosephosphate isomerase (TIM): tpiA (HPSH417_00970).
5) D-Glyceraldehyde 3-phosphate + Glycerone phosphate => D-Fructose 1,6-bisphosphate. D-Fructose 1,6-bisphosphate <=> Glycerone phosphate + D-Glyceraldehyde 3-phosphate (R01068, EC 4.1.2.13). Catalysed by fructose-bisphosphate aldolase, class II: HPSH417_00865.
6) D-Fructose 1,6-bisphosphate => D-Fructose 6-phosphate. D-Fructose 1,6-bisphosphate + H2O <=> D-Fructose 6-phosphate + Orthophosphate (R00762, EC 3.1.3.11). Catalysed by fructose-1,6-bisphosphatase I: HPSH417_07750.
7) D-Fructose 6-phosphate + D-Glyceraldehyde 3-phosphate <=> D-Erythrose 4-phosphate + D-Xylulose 5-phosphate (R01067, EC 2.2.1.1). Catalysed by transketolase: HPSH417_01800.
8) D-Erythrose 4-phosphate + Glycerone phosphate => Sedoheptulose 1,7-bisphosphate. Sedoheptulose 1,7-bisphosphate <=> Glycerone phosphate + D-Erythrose 4-phosphate (R01829, EC 4.1.2.13). Catalysed by fructose-bisphosphate aldolase, class II: HPSH417_00865.
9) From the product of step 7: D-Erythrose 4-phosphate + D-Fructose 6-phosphate => Sedoheptulose 7-phosphate + D-Glyceraldehyde 3-phosphate. Sedoheptulose 7-phosphate + D-Glyceraldehyde 3-phosphate <=> D-Erythrose 4-phosphate + D-Fructose 6-phosphate (R08575, EC 2.2.1.2). Catalysed by transaldolase: HPSH417_07295.
10) From the product of step 8: Sedoheptulose 1,7-bisphosphate => Sedoheptulose 7-phosphate. Reaction R01845. No gene is listed for this step.
11) Sedoheptulose 7-phosphate + D-Glyceraldehyde 3-phosphate <=> D-Ribose 5-phosphate + D-Xylulose 5-phosphate (R01641, EC 2.2.1.1). Catalysed by transketolase: HPSH417_01800.
12) D-Ribose 5-phosphate <=> D-Ribulose 5-phosphate (R01056, EC 5.3.1.6). Catalysed by ribose 5-phosphate isomerase B: HPSH417_02755.
13) From the product of step 11: D-Xylulose 5-phosphate => D-Ribulose 5-phosphate. D-Ribulose 5-phosphate <=> D-Xylulose 5-phosphate (R01529, EC 5.1.3.1). Catalysed by ribulose-phosphate 3-epimerase: HPSH417_07745.
14) D-Ribulose 5-phosphate => D-Ribulose 1,5-bisphosphate. Reaction R01523. No gene is listed for this step.
